# Methane metabolism - Vibrio cholerae O49 1154-74
KEGG pathway vcx00680
Organism: Vibrio cholerae O49 1154-74 (Prokaryotes > Bacteria > other Gammaproteobacteria > Vibrio)
The steps and any description are KEGG's general ones. This genome's genes are matched to them by orthology.
Class: Metabolism > Energy metabolism

Methane is metabolized principally by methanotrophs and methanogens in the global carbon cycle. Methanotrophs consume methane as the only source of carbon, while methanogens produce methane as a metabolic byproduct. Methylotrophs, which are microorganisms that can obtain energy for growth by oxidizing one-carbon compounds, such as methanol and methane, are situated between methanotrophs and methanogens. Methanogens can obtain energy for growth by converting a limited number of substrates to methane under anaerobic conditions. Three types of methanogenic pathways are known: CO2 to methane, methanol to methane, and acetate to methane. Methanogens use 2-mercaptoethanesulfonate (CoM; coenzyme M) as the terminal methyl carrier in methanogenesis and have four enzymes for CoM biosynthesis. Coenzyme B-Coenzyme M heterodisulfide reductase (Hdr), requiring for the final reaction steps of methanogenic pathway, is divided into two types: cytoplasmic HdrABC in most methanogens and membrane-bound HdrED in Methanosarcina species. In methanotrophs and methyltrophs methane is oxidized to form formaldehyde, which is at the diverging point for further oxidation to CO2 for energy source and assimilation for biosynthesis. There are three pathways that convert formaldehyde to C2 or C3 compounds: serine pathway, ribulose monophosphate pathway, and xylulose monophosphate pathway. The first two pathways are found in prokaryotes and the third is found in yeast. As a special case of methylotrophs, various amines can be used as carbon sources in trimethylamine metabolism.

Serine biosynthesis, glycerate-3P => serine (module M00020, complete in this genome):
(1) 3-Phospho-D-glycerate => 3-Phosphonooxypyruvate. 3-Phospho-D-glycerate + NAD+ <=> 3-Phosphonooxypyruvate + NADH + H+ (R01513, EC 1.1.1.95). Catalysed by D-3-phosphoglycerate dehydrogenase / 2-oxoglutarate reductase: VAA049_2310, VAA049_416.
(2) 3-Phosphonooxypyruvate => O-Phospho-L-serine. O-Phospho-L-serine + 2-Oxoglutarate <=> 3-Phosphonooxypyruvate + L-Glutamate (R04173, EC 2.6.1.52). Catalysed by phosphoserine aminotransferase: serC (VAA049_2581).
(3) O-Phospho-L-serine => L-Serine. O-Phospho-L-serine + H2O <=> L-Serine + Orthophosphate (R00582, EC 3.1.3.3). Catalysed by phosphoserine phosphatase: serB (VAA049_543).

Formaldehyde assimilation, serine pathway (module M00346, partly present):
(1) Glycine => L-Serine. 5,10-Methylenetetrahydrofolate + Glycine + H2O <=> Tetrahydrofolate + L-Serine (R00945, EC 2.1.2.1). Catalysed by glycine hydroxymethyltransferase: VAA049_1650, VAA049_2803.
(2) L-Serine => Hydroxypyruvate. L-Serine + Glyoxylate <=> Hydroxypyruvate + Glycine (R00588, EC 2.6.1.45). Catalysed by alanine-glyoxylate transaminase / serine-glyoxylate transaminase / serine-pyruvate transaminase: VAA049_3284.
(3) Hydroxypyruvate => D-Glycerate. D-Glycerate + NAD+ <=> Hydroxypyruvate + NADH + H+ (R01388, EC 1.1.1.29). Catalysed by glycerate dehydrogenase: VAA049_387.
(4) D-Glycerate => 2-Phospho-D-glycerate. Reaction R08572. No gene is listed for this step.
(5) 2-Phospho-D-glycerate <=> Phosphoenolpyruvate. 2-Phospho-D-glycerate <=> Phosphoenolpyruvate + H2O (R00658, EC 4.2.1.11). Catalysed by enolase 1/2/3: eno (VAA049_447).
(6) Phosphoenolpyruvate => Oxaloacetate. Orthophosphate + Oxaloacetate <=> H2O + Phosphoenolpyruvate + CO2 (R00345, EC 4.1.1.31). Catalysed by phosphoenolpyruvate carboxylase: VAA049_253.
(7) Oxaloacetate => (S)-Malate. (S)-Malate + NAD+ <=> Oxaloacetate + NADH + H+ (R00342, EC 1.1.1.37). Catalysed by malate dehydrogenase: mdh (VAA049_3243).
(8) (S)-Malate => L-Malyl-CoA. Reaction R01256. No gene is listed for this step.
(9) L-Malyl-CoA => Glyoxylate. Reaction R00473. No gene is listed for this step.
(10) Glyoxylate => Glycine. Reaction R00588 (VAA049_3284), as in step 2 of module M00346.

Formaldehyde assimilation, xylulose monophosphate pathway (module M00344, partly present):
(1) Formaldehyde => Glycerone. Reaction R01440. No gene is listed for this step.
(2) Glycerone => Glycerone phosphate. Reaction R01011. No gene is listed for this step.
(3) Glycerone phosphate <=> D-Fructose 1,6-bisphosphate. D-Fructose 1,6-bisphosphate <=> Glycerone phosphate + D-Glyceraldehyde 3-phosphate (R01068, EC 4.1.2.13). Catalysed by fructose-bisphosphate aldolase, class II: fbaA (VAA049_3189).
(4) D-Fructose 1,6-bisphosphate => D-Fructose 6-phosphate. D-Fructose 1,6-bisphosphate + H2O <=> D-Fructose 6-phosphate + Orthophosphate (R00762, EC 3.1.3.11). Catalysed by fructose-1,6-bisphosphatase II: glpX (VAA049_217); fructose-1,6-bisphosphatase I: VAA049_352.

Further reactions:
  Acetate <=> Acetyl phosphate. ATP + Acetate <=> ADP + Acetyl phosphate (R00315, EC 2.7.2.1). Catalysed by acetate kinase: ackA (VAA049_1686), ackA (VAA049_2640).
  Acetyl phosphate <=> Acetyl-CoA. Acetyl-CoA + Orthophosphate <=> CoA + Acetyl phosphate (R00230, EC 2.3.1.8). Catalysed by phosphate acetyltransferase: pta (VAA049_2641).
  Acetate <=> Acetyl-CoA. ATP + Acetate + CoA <=> AMP + Diphosphate + Acetyl-CoA (R00235, EC 6.2.1.1). Catalysed by acetyl-CoA synthetase: acs (VAA049_3400).
  (2R)-3-Sulfolactate => 3-Sulfopyruvate. (2R)-3-Sulfolactate + NAD+ <=> 3-Sulfopyruvate + NADH + H+ (R07136, EC 1.1.1.37). Catalysed by malate dehydrogenase: mdh.
  D-Fructose 6-phosphate => D-Fructose 1,6-bisphosphate. ATP + D-Fructose 6-phosphate <=> ADP + D-Fructose 1,6-bisphosphate (R00756, EC 2.7.1.11). Catalysed by 6-phosphofructokinase 1: pfkA (VAA049_216).
  L-Serine => 5,10-Methylenetetrahydromethanopterin. L-Serine + 5,6,7,8-Tetrahydromethanopterin <=> 5,10-Methylenetetrahydromethanopterin + Glycine + H2O (R09099, EC 2.1.2.1). Catalysed by glycine hydroxymethyltransferase: VAA049_1650, VAA049_2803.
  2-Phospho-D-glycerate <=> 3-Phospho-D-glycerate (R01518, EC 5.4.2.12). Catalysed by 2,3-bisphosphoglycerate-independent phosphoglycerate mutase: gpmI (VAA049_3357).
  Formate => CO2. Formate + NAD+ <=> H+ + CO2 + NADH (R00519, EC 1.17.1.9). Catalysed by formate dehydrogenase major subunit: VAA049_1284; formate dehydrogenase iron-sulfur subunit: VAA049_1285; formate dehydrogenase subunit gamma: VAA049_1286.
  Pyruvate => Phosphoenolpyruvate. ATP + Pyruvate + H2O <=> AMP + Phosphoenolpyruvate + Orthophosphate (R00199, EC 2.7.9.2). Catalysed by pyruvate, water dikinase: ppsA (VAA049_2009).
  Trimethylamine N-oxide => Trimethylamine. Trimethylamine + 2 Ferricytochrome c + H2O <=> Trimethylamine N-oxide + 2 Ferrocytochrome c + 2 H+ (R02560, EC 1.7.2.3). Catalysed by trimethylamine-N-oxide reductase (cytochrome c): torA (VAA049_1113); trimethylamine-N-oxide reductase (cytochrome c): VAA049_927.

Other genes on the map:
  torC (VAA049_1112): trimethylamine-N-oxide reductase c-type cytochrome TorC [K03532]
  VAA049_1086: nitrate reductase delta subunit [K03533]
  VAA049_926: cytochrome c554 and c-prime family protein [K07821]

Modules complete in this genome:
  Serine biosynthesis, glycerate-3P => serine (M00020)
